One subsystem of filtered-Reactions.tbl (DriesClose/Validation-PaRMMoSaHN), a genome-scale metabolic model of an organism or community that the file does not name: 7 reactions and 5 genes.

reaction | equation | compartment | EC | gene rule | PMID
L-phenylalanine ammonia-lyase (trans-cinnamate-forming) | L-Phenylalanine => NH3 + (E)-Cinnamate | cytosol | 4.3.1.23, 4.3.1.25 | OCPOBL_01410 or OCPOBL_11455 or OCPOBL_14640 | -
4-hydroxybenzaldehyde:NAD+ oxidoreductase | H2O + NAD + p-Hydroxybenzaldehyde <=> 2 H+ + NADH + 4-Hydroxybenzoate | cytosol | 1.2.1.28 | OCPOBL_13455 | -
Benzaldehyde:NAD+ oxidoreductase | H2O + NAD + Benzaldehyde <=> 2 H+ + NADH + Benzoate | cytosol | 1.2.1.29 | OCPOBL_13455 | -
p-Methylbenzaldehyde:NADP+ oxidoreductase | H2O + NADP + p-Tolualdehyde <=> 2 H+ + NADPH + Toluate | cytosol | 1.2.1.7 | OCPOBL_10960 or OCPOBL_13455 | -
rxn03934 | H2O + NADP + o-Tolualdehyde <=> 2 H+ + NADPH + o-Toluate | cytosol | 1.2.1.7 | OCPOBL_10960 or OCPOBL_13455 | -
rxn03935 | H2O + NADP + m-Tolualdehyde <=> 2 H+ + NADPH + m-toluate | cytosol | 1.2.1.7 | OCPOBL_10960 or OCPOBL_13455 | -
3-hydroxybenzaldehyde:NAD+ oxidoreductase | H2O + NAD + 3-Hydroxybenzaldehyde <=> 2 H+ + NADH + 3-Hydroxybenzoate | cytosol | 1.2.1.28 | OCPOBL_13455 | -

Genes: OCPOBL_01410, OCPOBL_11455, OCPOBL_14640, OCPOBL_13455, OCPOBL_10960

Subsystem: benzoate biosynthesis II (CoA-independent, non-beta-oxidative)